Coprococcus_catus_GD_7_kbase_refined (hzauzqy/Exogenous-Nutrients): Glutamate metabolism
Organism: Pseudocoprococcus catus
5 reactions and 11 genes.

- D-Glutamate <-> L-glutamate in the cytosol. glutamate racemase (EC 5.1.1.3), no gene assigned.
- ATP + L-glutamate + Ammonium -> ADP + L-glutamine + proton + hydrogenphosphate in the cytosol. Glutamine Synthetase (EC 6.3.1.2), encoded by Coprococcus_catus_GD7.fna_assembly.RAST.CDS.1824 or Coprococcus_catus_GD7.fna_assembly.RAST.CDS.3290.
- L-glutamine + Water -> L-glutamate + Ammonium in the cytosol. glutaminase (EC 1.4.1.13, 1.4.7.1, 3.5.1.2), encoded by Coprococcus_catus_GD7.fna_assembly.RAST.CDS.3288 or Coprococcus_catus_GD7.fna_assembly.RAST.CDS.3431 or Coprococcus_catus_GD7.fna_assembly.RAST.CDS.3289 or Coprococcus_catus_GD7.fna_assembly.RAST.CDS.652.
- L-glutamate + Water + Nicotinamide adenine dinucleotide phosphate <-> 2-Oxoglutarate + proton + Nicotinamide adenine dinucleotide phosphate - reduced + Ammonium in the cytosol. glutamate dehydrogenase (NADP) (EC 1.4.1.13, 1.4.1.3, 1.4.1.4), encoded by Coprococcus_catus_GD7.fna_assembly.RAST.CDS.130 or Coprococcus_catus_GD7.fna_assembly.RAST.CDS.3320 or Coprococcus_catus_GD7.fna_assembly.RAST.CDS.444 or Coprococcus_catus_GD7.fna_assembly.RAST.CDS.474 or Coprococcus_catus_GD7.fna_assembly.RAST.CDS.3321.
- 2 L-glutamate + Nicotinamide adenine dinucleotide phosphate <-> 2-Oxoglutarate + L-glutamine + proton + Nicotinamide adenine dinucleotide phosphate - reduced in the cytosol. L-Glutamate:NADP+ oxidoreductase (transaminating), encoded by (Coprococcus_catus_GD7.fna_assembly.RAST.CDS.3320 or Coprococcus_catus_GD7.fna_assembly.RAST.CDS.474 or Coprococcus_catus_GD7.fna_assembly.RAST.CDS.444) and Coprococcus_catus_GD7.fna_assembly.RAST.CDS.3321.

Genes: Coprococcus_catus_GD7.fna_assembly.RAST.CDS.1824, Coprococcus_catus_GD7.fna_assembly.RAST.CDS.3290, Coprococcus_catus_GD7.fna_assembly.RAST.CDS.130, Coprococcus_catus_GD7.fna_assembly.RAST.CDS.3320, Coprococcus_catus_GD7.fna_assembly.RAST.CDS.444, Coprococcus_catus_GD7.fna_assembly.RAST.CDS.474, Coprococcus_catus_GD7.fna_assembly.RAST.CDS.3321, Coprococcus_catus_GD7.fna_assembly.RAST.CDS.3288, Coprococcus_catus_GD7.fna_assembly.RAST.CDS.3431, Coprococcus_catus_GD7.fna_assembly.RAST.CDS.3289, Coprococcus_catus_GD7.fna_assembly.RAST.CDS.652